A KEGG organism pathway
Organism: Pseudomonas sp. HN11 (Prokaryotes > Bacteria > other Gammaproteobacteria > Pseudomonas)
Derived from the reference map by orthology, which does not show that the pathway is active here.
Only part of this genome's gene assignments is listed here.

Reactions
  Sulfate => Adenylyl sulfate. ATP + Sulfate <=> Diphosphate + Adenylyl sulfate (R00529, EC 2.7.7.4). Catalysed by bifunctional enzyme CysN/CysC: cysN (LVW35_03725); sulfate adenylyltransferase subunit 2: cysD (LVW35_03720).
  Adenylyl sulfate => 3'-Phosphoadenylyl sulfate. ATP + Adenylyl sulfate <=> ADP + 3'-Phosphoadenylyl sulfate (R00509, EC 2.7.1.25). Catalysed by bifunctional enzyme CysN/CysC: cysN.

This pathway is Sulfur cycle - Pseudomonas sp. HN11.
KEGG pathway pshn01320
Class: Pathway map
